Cationic antimicrobial peptide (CAMP) resistance - Wolbachia endosymbiont of Folsomia candida
KEGG pathway weo01503
Organism: Wolbachia endosymbiont of Folsomia candida (Prokaryotes > Bacteria > Alphaproteobacteria > Wolbachia)
Derived from the reference map by orthology, which does not show that the pathway is active here.
Class: Human Diseases > Drug resistance: antimicrobial

Cationic antimicrobial peptides (CAMPs) play an important role in host defense against microbial infection and are key components of the innate immune response. These are found among all classes of life ranging from prokaryotes to humans. In addition to the natural peptides, thousands of synthetic variants have been produced. CAMPs weaken the integrity of the bacterial inner and outer membranes and subsequently kill bacterial cells. On the other hand, bacteria have developed a number of mechanisms against CAMPs. These resistance mechanisms include decreased affinity to CAMPs by substitution of anionic cell surface constituents with cationic molecules; biosynthesis and crosslinking of cell envelope components; external trapping mechanisms that bind or neutralize the CAMPs by direct secretion of proteins, or the release of CAMPs binding molecules from the host cell surface; membrane efflux pumps; and production of peptidases.

[Genes]
- ASM33_04295: DegQ family serine endoprotease [K04771; EC 3.4.21.107]
- ASM33_01405: hypothetical protein [K12340]
